Phenylalanine metabolism in Sphingobium chlorophenolicum L-1
Subsystem of KBase model GCF_000147835.2, a genome-scale metabolic model of Sphingobium chlorophenolicum L-1. It holds 6 reactions and 20 genes.
The model file names no subsystems; reactions are grouped by the subsystem or pathway that their identifiers have in BiGG, VMH, KEGG or MetaCyc, so a group may be only a fragment of its pathway.

- O2 + L-Phenylalanine + Tetrahydrobiopterin → H2O + L-Tyrosine + Dihydrobiopterin in the cytosol. L-Phenylalanine,tetrahydrobiopterin:oxygen oxidoreductase (4-hydroxylating) (EC 1.14.16.1), encoded by SPHCH_RS16015. KEGG R01795.
- NAD + 4 H+ + (3S)-3-Hydroxyadipyl-CoA ⇌ NADH + 3-Oxoadipyl-CoA in the cytosol. (S)-3-hydroxyacyl-CoA:NAD+ oxidoreductase (EC 1.1.1.157, 1.1.1.35), encoded by SPHCH_RS02990 and SPHCH_RS00915 and SPHCH_RS16840 and SPHCH_RS00910 and SPHCH_RS10635 and SPHCH_RS18115 and SPHCH_RS00500 and SPHCH_RS05025 and SPHCH_RS10305 and SPHCH_RS18105 and SPHCH_RS05435 and SPHCH_RS16160. KEGG R06941.
- H2O + NAD + alpha-Tolualdehyde ⇌ NADH + H+ + PACT in the cytosol. Phenylacetaldehyde:NAD+ oxidoreductase (EC 1.2.1.39, 1.2.1.5), encoded by SPHCH_RS02185. KEGG R02536.
- H2O + Oxopent-4-enoate → 4-Hydroxy-2-oxovalerate in the cytosol. 2-oxopent-4-enoate hydratase (EC 4.2.1.80), encoded by SPHCH_RS03400 and SPHCH_RS15400. KEGG R02601.
- 2-Oxoglutarate + L-Phenylalanine ⇌ L-Glutamate + Phenylpyruvate in the cytosol. L-Phenylalanine:2-oxoglutarate aminotransferase (EC 2.6.1.1, 2.6.1.5, 2.6.1.57), encoded by SPHCH_RS11820 or (SPHCH_RS08075 and SPHCH_RS08080). KEGG R00694.
- O2 + Phenylpyruvate → CO2 + 2-Hydroxyphenylacetate in the cytosol. Phenylpyruvate:oxygen oxidoreductase (hydroxylating,decarboxylating) (EC 1.13.11.27), encoded by SPHCH_RS16010. KEGG R01372.